380_genome (pavan-kumar-s/community_modelling): mono-trans, poly-cis decaprenyl phosphate biosynthesis
Organism: an organism or community that the file does not name
3 reactions and 1 gene.

- Isopentenyldiphosphate <-> DMAPP in the cytosol. Isopentenyl-diphosphate delta3-delta2-isomerase (EC 5.3.3.2), no gene assigned.
- Isopentenyldiphosphate + DMAPP <-> PPi + H+ + Geranyldiphosphate in the cytosol. Dimethylallyl-diphosphate:isopentenyl-diphosphate (EC 2.5.1.1), encoded by NODE_7_319141_319938.
- Isopentenyl phosphate <-> DMAP in the cytosol. Isopentenyl phosphate isomerase (EC 5.3.3.2), no gene assigned.